NAD metabolism in Turicibacter sp H121
Subsystem of AGORA2 Turicibacter sp H121, a genome-scale metabolic model of Turicibacter sp H121, version 2.01. It holds 11 reactions and 7 genes.

1. NAD Kinase, EC 2.7.1.23
   ATP + NAD+ -> ADP + H+ + NADP+  (cytosol)
   Genes: AT726_RS03020
   Rhea 18632; KEGG R00104; MetaNetX MNXR101882

2. NAD kinase (dTTP), EC 2.7.1.23
   dTTP + NAD+ -> dTDP + H+ + NADP+  (cytosol)
   Genes: AT726_RS03020
   MetaNetX MNXR94325

3. Purine-Nucleoside Phosphorylase, EC 2.4.2.-, 2.4.2.1
   phosphate + N-Ribosylnicotinamide <-> H+ + Nicotinamide + alpha-D-Ribose 1-phosphate  (cytosol)
   Genes: AT726_RS01805
   KEGG R02294; MetaNetX MNXR103048

4. nicotinamidase, EC 3.5.1.19
   H2O + Nicotinamide -> Nicotinate + Ammonium  (cytosol)
   Genes: AT726_RS00385
   MetaNetX MNXR83458

5. NAPRTase, EC 2.4.2.11
   H+ + Nicotinate + 5-Phospho-alpha-D-ribose 1-diphosphate -> Nicotinate D-ribonucleotide + Diphosphate  (cytosol)
   Genes: AT726_RS00390
   MetaNetX MNXR101910

6. Nicotinate-Nucleotide Adenylyltransferase, EC 2.7.7.1, 2.7.7.18
   ATP + H+ + Nicotinate D-ribonucleotide -> Deamino-NAD+ + Diphosphate  (cytosol)
   Genes: AT726_RS00180
   Rhea 22863; KEGG R03005; MetaNetX MNXR101978

7. NAD synthase (nh3), EC 6.3.1.5, 6.3.5.1
   ATP + Deamino-NAD+ + Ammonium -> AMP + H+ + NAD+ + Diphosphate  (cytosol)
   Genes: AT726_RS00175
   Rhea 21191; KEGG R00189; MetaNetX MNXR101897

8. NAD Synthase (Glutamine-Hydrolysing), EC 6.3.5.1
   ATP + Deamino-NAD+ + L-glutamine + H2O -> AMP + L-glutamate + H+ + NAD+ + Diphosphate  (cytosol)
   Genes: AT726_RS00175
   Rhea 24387; KEGG R00257; MetaNetX MNXR97678

9. Nicotinate-nucleotide dimethylbenzimidazole phosphoribosyltransferase, EC 2.4.2.21
   5,6-Dimethylbenzimidazole + Nicotinate D-ribonucleotide -> N1-(5-Phospho-alpha-D-ribosyl)-5,6-dimethylbenzimidazole + H+ + Nicotinate  (cytosol)
   MetaNetX MNXR3837

10. nucleotide phosphatase, EC 2.4.2.1
   H+ + Nicotinate + alpha-D-Ribose 1-phosphate <-> Nicotinate D-ribonucleoside + phosphate  (cytosol)
   Genes: AT726_RS01805
   MetaNetX MNXR3856

11. Nicotinate D-Ribonucleotide Phosphohydrolase, EC 3.1.3.-, 3.1.3.5
   H2O + Nicotinate D-ribonucleotide -> Nicotinate D-ribonucleoside + phosphate  (cytosol)
   Genes: AT726_RS02105
   Rhea 30938; KEGG R03346; MetaNetX MNXR102027

Genes: AT726_RS03020, AT726_RS00175, AT726_RS00390, AT726_RS00385, AT726_RS00180, AT726_RS01805, AT726_RS02105